Cardiolipin Biosynthesis CL(i-14:0/19:0/i-19:0/25:0) (PW247472)

Organism: Homo sapiens
Category: Metabolic

Summary
Cardiolipin (CL) is an important component of the inner mitochondrial membrane where it constitutes about 20% of the total lipid composition. It is essential for the optimal function of numerous enzymes that are involved in mitochondrial energy metabolism (Wikipedia). Cardiolipin biosynthesis occurs mainly in the mitochondria, but there also exists an alternative synthesis route for CDP-diacylglycerol that takes place in the endoplasmic reticulum. This second route may supplement this pathway. All membrane-localized enzymes are coloured dark green in the image. First, dihydroxyacetone phosphate (or glycerone phosphate) from glycolysis is used by the cytosolic enzyme glycerol-3-phosphate dehydrogenase [NAD(+)] to synthesize sn-glycerol 3-phosphate. Second, the mitochondrial outer membrane enzyme glycerol-3-phosphate acyltransferase esterifies an acyl-group to the sn-1 position of sn-glycerol 3-phosphate to form 1-acyl-sn-glycerol 3-phosphate (lysophosphatidic acid or LPA). Third, the enzyme 1-acyl-sn-glycerol-3-phosphate acyltransferase converts LPA into phosphatidic acid (PA or 1,2-diacyl-sn-glycerol 3-phosphate) by esterifying an acyl-group to the sn-2 position of the glycerol backbone. PA is then transferred to the inner mitochondrial membrane to continue cardiolipin synthesis. Fourth, magnesium-dependent phosphatidate cytidylyltransferase catalyzes the conversion of PA into CDP-diacylglycerol. Fifth, CDP-diacylglycerol--glycerol-3-phosphate 3-phosphatidyltransferase synthesizes phosphatidylglycerophosphate (PGP). Sixth, phosphatidylglycerophosphatase and protein-tyrosine phosphatase dephosphorylates PGP to form phosphatidylglycerol (PG). Last, cardiolipin synthase catalyzes the synthesis of cardiolipin by transferring a phosphatidyl group from a second CDP-diacylglycerol to PG. It requires a divalent metal cation cofactor.

Proteins
Glycerol-3-phosphate dehydrogenase [NAD(+)], cytoplasmic (GPD1, P21695); 1-Acyl-sn-glycerol-3-phosphate acyltransferase epsilon (AGPAT5, Q9NUQ2); Phosphatidate cytidylyltransferase 2 (CDS2, O95674); CDP-diacylglycerol--glycerol-3-phosphate 3-phosphatidyltransferase, mitochondrial (PGS1, Q32NB8); Phosphatidylglycerophosphatase and protein-tyrosine phosphatase 1 (PTPMT1, Q8WUK0); Cardiolipin synthase (CRLS1, Q9UJA2); Glycerol-3-phosphate acyltransferase

Genes in the diagram
GPAM

Metabolites
Coenzyme A; Cytidine monophosphate; Cytidine triphosphate; Dihydroxyacetone phosphate; Glycerol 3-phosphate; Hydrogen Ion; Isotetradecanoyl-CoA; LysoPA(i-14:0/0:0); NAD; NADH; Nonadecanoyl-CoA; PG(16:0/16:0); Phosphate; Pyrophosphate; Water

Reactions among these elements
1. Dihydroxyacetone phosphate + NADH => Glycerol 3-phosphate + NAD; enzyme: Glycerol-3-phosphate dehydrogenase [NAD(+)], cytoplasmic (GPD1)
2. Isotetradecanoyl-CoA + Glycerol 3-phosphate => Coenzyme A + LysoPA(i-14:0/0:0); enzyme: Glycerol-3-phosphate acyltransferase (GPAM)

References
PMID 16678169, PMID 21173190, PMID 22409430, PMID 18238778